AUG15_reduced_model_CF_ZeLa_P2_Bio146 (LewisLabUCSD/iCHO3K): NUCLEOTIDE SALVAGE PATHWAY
Organism: an organism or community that the file does not name
3 reactions and 2 genes.

- adenine + 5-phospho-alpha-d-ribose 1-diphosphate → amp c10h12n5o7p + diphosphate in the cytosol. adenine phosphoribosyltransferase (EC 2.4.2.7, 2.4.2.8), encoded by Aprt.
- 5-phospho-alpha-d-ribose 1-diphosphate + guanine → diphosphate + gmp c10h12n5o8p in the cytosol. guanine phosphoribosyltransferase (EC 2.4.2.22, 2.4.2.7, 2.4.2.8), encoded by Hprt1.
- 5-phospho-alpha-d-ribose 1-diphosphate + hypoxanthine → diphosphate + imp c10h11n4o8p in the cytosol. hypoxanthine phosphoribosyltransferase (Hypoxanthine) (EC 2.4.2.8), encoded by Hprt1.